One subsystem of Path2Models BMID000000140702, a genome-scale metabolic model of Lactobacillus crispatus (strain ST1): 16 reactions and 28 genes.
The model assigns no subsystems; reactions are grouped by the KEGG pathway of their KEGG reaction, so a group may be only a fragment of its pathway. Arrows are two-way because the pipeline did not curate directions.

1. ATP:L-aspartate 4-phosphotransferase, EC 2.7.2.4
   ATP + L-aspartate(1-) <=> 4-phosphonato-L-aspartic acid(2-) + ADP  (intracellular)
   Genes: LCRIS_00873 or LCRIS_01234 or MetaCyc_GIX1_936_MONOMER or MetaCyc_GIX1_1298_MONOMER

2. L-Aspartate-4-semialdehyde:NADP+ oxidoreductase (phosphorylating), EC 1.2.1.11
   H(+) + 4-phosphonato-L-aspartic acid(2-) + NADPH <=> L-aspartate 4-semialdehyde + NADP(+) + phosphate  (intracellular)
   Genes: LCRIS_00880 or MetaCyc_GIX1_943_MONOMER

3. L-Homoserine:NAD+ oxidoreductase, EC 1.1.1.3
   H(+) + NADH(2-) + L-aspartate 4-semialdehyde <=> L-homoserine zwitterion + NAD(+)  (intracellular)
   Genes: LCRIS_01232

4. L-homoserine:NADP+ oxidoreductase, EC 1.1.1.3
   H(+) + L-aspartate 4-semialdehyde + NADPH <=> L-homoserine zwitterion + NADP(+)  (intracellular)
   Genes: LCRIS_01232 or MetaCyc_GIX1_1296_MONOMER

5. 2,3,4,5-Tetrahydrodipicolinate:NADP+ oxidoreductase, EC 1.3.1.26
   H(+) + NADPH + (S)-2,3-dihydrodipicolinate <=> (S)-2,3,4,5-tetrahydrodipicolinate(2-) + NADP(+)  (intracellular)
   Genes: LCRIS_00878

6. 2,3,4,5-Tetrahydrodipicolinate:NAD+ oxidoreductase, EC 1.3.1.26
   H(+) + NADH(2-) + (S)-2,3-dihydrodipicolinate <=> (S)-2,3,4,5-tetrahydrodipicolinate(2-) + NAD(+)  (intracellular)
   Genes: LCRIS_00878

7. Acetyl-CoA:L-2,3,4,5-tetrahydrodipicolinate N2-acetyltransferase, EC 2.3.1.89
   H2O + acetyl-CoA(4-) + (S)-2,3,4,5-tetrahydrodipicolinate(2-) <=> CoA + (S)-2-acetamido-6-oxopimelate(2-)  (intracellular)
   Genes: LCRIS_00875

8. R04467, EC 2.6.1.-
   (S)-2-acetamido-6-oxopimelate(2-) + L-glutamate <=> N-acetyl-LL-2,6-diaminopimelate(1-) + 2-oxoglutarate  (intracellular)
   Genes: LCRIS_00504 or LCRIS_00879 or LCRIS_00988

9. N6-Acetyl-LL-2,6-diaminoheptanedioate amidohydrolase, EC 3.5.1.47
   acetate + (2S,6S)-2,6-diaminopimelic acid dizwitterion <=> N-acetyl-LL-2,6-diaminopimelate(1-) + H2O  (intracellular)
   Genes: LCRIS_00876

10. R04336, EC 3.5.99.-
   H(+) + H2O + (S)-2,3,4,5-tetrahydrodipicolinate(2-) <=> (S)-2-amino-6-oxopimelate  (intracellular)

11. L-aspartate-4-semialdehyde hydro-lyase [adding pyruvate and cyclizing; (2S,4S)-4-hydroxy-2,3,4,5-tetrahydrodipicolinate-forming], EC 4.3.3.-, 4.3.3.7
   pyruvate + L-aspartate 4-semialdehyde <=> H(+) + H2O + (4S)-4-hydroxy-2,3,4,5-tetrahydro-(2S)-dipicolinate  (intracellular)
   Genes: LCRIS_00877 or MetaCyc_GIX1_940_MONOMER

12. UDP-N-acetylmuramoyl-L-alanyl-D-glutamyl-meso-2,6-diaminoheptanedioate:D-alanyl-D-alanine ligase(ADP-forming), EC 6.3.2.10, 6.3.2.15
   H(+) + UDP-N-acetylmuramoyl-L-alanyl-D-glutamyl-6-carboxy-L-lysyl-D-alanyl-D-alanine + ADP + phosphate <=> UDP-N-acetylmuramoyl-L-alanyl-D-gamma-glutamyl-meso-2,6-diaminoheptanedioate(4-) + ATP + D-alanyl-D-alanine  (intracellular)
   Genes: LCRIS_00269 or MetaCyc_GIX1_279_MONOMER

13. UDP-N-acetylmuramoyl-L-alanyl-D-glutamate:(L)-meso-2,6-diaminoheptanedioate gamma-ligase (ADP-forming), EC 6.3.2.13
   H(+) + UDP-N-acetylmuramoyl-L-alanyl-D-gamma-glutamyl-meso-2,6-diaminoheptanedioate(4-) + ADP + phosphate <=> ATP + meso-2,6-diaminopimelic acid dizwitterion + UDP-N-acetylmuramoyl-L-alanyl-D-glutamate(4-)  (intracellular)
   Genes: LCRIS_00759 or LCRIS_01837 or MetaCyc_GIX1_822_MONOMER

14. LL-2,6-Diaminoheptanedioate 2-epimerase, EC 5.1.1.7
   (2S,6S)-2,6-diaminopimelic acid dizwitterion <=> meso-2,6-diaminopimelic acid dizwitterion  (intracellular)
   Genes: LCRIS_00872 or MetaCyc_GIX1_935_MONOMER

15. meso-2,6-diaminoheptanedioate carboxy-lyase (L-lysine-forming), EC 4.1.1.20
   H(+) + meso-2,6-diaminopimelic acid dizwitterion <=> CO(2) + L-lysinium(1+)  (intracellular)
   Genes: LCRIS_00874 or MetaCyc_GIX1_937_MONOMER

16. N-Succinyl-LL-2,6-diaminoheptanedioate amidohydrolase, EC 3.5.1.18
   succinate(2-) + (2S,6S)-2,6-diaminopimelic acid dizwitterion <=> N-(3-carboxylatopropionyl)-LL-2,6-diaminopimelate(2-) + H2O  (intracellular)
   Genes: LCRIS_01383 or MetaCyc_GIX1_1448_MONOMER or MetaCyc_GIX1_1449_MONOMER

Subsystem: Lysine biosynthesis